AGORA2 Lachnoclostridium nov ERR2221159: Glycine, serine, alanine, and threonine metabolism
Organism: Lachnoclostridium nov ERR2221159
14 reactions and 26 genes.
Reactions are grouped by the subsystem they have in other AGORA2 strains.

reaction | equation | compartment | EC | gene rule | PMID
aspartate kinase, irreversible | L-aspartate + ATP => 4-Phospho-L-aspartate + ADP | cytoplasm | - | ERR2221159.contigs.RAST.CDS.2280 or ERR2221159.contigs.RAST.CDS.1730 | -
aspartate-semialdehyde dehydrogenase | L-Aspartate 4-semialdehyde + Nicotinamide adenine dinucleotide phosphate + hydrogenphosphate <=> 4-Phospho-L-aspartate + proton + Nicotinamide adenine dinucleotide phosphate - reduced | cytoplasm | 1.2.1.11 | ERR2221159.contigs.RAST.CDS.2536 | -
Choline sulfate sulfohydrolase | Choline sulfate + Water => Choline + proton + sulfate | cytoplasm | 3.1.6.6 | ERR2221159.contigs.RAST.CDS.1917 or ERR2221159.contigs.RAST.CDS.2910 or ERR2221159.contigs.RAST.CDS.2933 or ERR2221159.contigs.RAST.CDS.3124 or ERR2221159.contigs.RAST.CDS.2909 | -
choline dehydrogenase | Choline + Nicotinamide adenine dinucleotide => betaine aldehyde + proton + Nicotinamide adenine dinucleotide - reduced | cytoplasm | 1.1.1.-, 1.1.1.1 | ERR2221159.contigs.RAST.CDS.4547 | -
Glycine Hydroxymethyltransferase, Reversible | L-serine + 5,6,7,8-Tetrahydrofolate <=> Glycine + Water + 5,10-Methylenetetrahydrofolate | cytoplasm | 2.1.2.1 | ERR2221159.contigs.RAST.CDS.931 | -
glycine C-acetyltransferase | Acetyl-CoA + Glycine <=> L-2-amino-3-oxobutanoic acid + Coenzyme A | cytoplasm | 2.3.1.29 | ERR2221159.contigs.RAST.CDS.250 | -
Threonine Aldolase | L-threonine <=> Acetaldehyde + Glycine | cytoplasm | 4.1.2.5 | ERR2221159.contigs.RAST.CDS.2168 | -
homoserine dehydrogenase (NADH) | L-homoserine + Nicotinamide adenine dinucleotide <=> L-Aspartate 4-semialdehyde + proton + Nicotinamide adenine dinucleotide - reduced | cytoplasm | 1.1.1.3 | ERR2221159.contigs.RAST.CDS.2278 or ERR2221159.contigs.RAST.CDS.2675 | -
homoserine dehydrogenase (NADPH) | L-homoserine + Nicotinamide adenine dinucleotide phosphate <=> L-Aspartate 4-semialdehyde + proton + Nicotinamide adenine dinucleotide phosphate - reduced | cytoplasm | 1.1.1.3 | ERR2221159.contigs.RAST.CDS.2278 or ERR2221159.contigs.RAST.CDS.2675 | -
3-Phospho-D-glycerateNAD+ 2-oxidoreductase | 3-Phospho-D-glycerate + Nicotinamide adenine dinucleotide <=> 3-phosphonatooxypyruvate(3-) + proton + Nicotinamide adenine dinucleotide - reduced | cytoplasm | 1.1.1.95 | ERR2221159.contigs.RAST.CDS.4190 or ERR2221159.contigs.RAST.CDS.1388 or ERR2221159.contigs.RAST.CDS.1578 or ERR2221159.contigs.RAST.CDS.4323 | -
Phosphoserine Transaminase | 3-phosphonatooxypyruvate(3-) + L-glutamate => 2-Oxoglutarate + O-Phospho-L-serine | cytoplasm | 2.6.1.52 | ERR2221159.contigs.RAST.CDS.1387 | -
Threonine Synthase | Water + O-phosphonato-L-homoserine(2-) => hydrogenphosphate + L-threonine | cytoplasm | 4.2.3.1 | ERR2221159.contigs.RAST.CDS.1568 or ERR2221159.contigs.RAST.CDS.2527 | -
L-threonine dehydrogenase | Nicotinamide adenine dinucleotide + L-threonine => L-2-amino-3-oxobutanoic acid + proton + Nicotinamide adenine dinucleotide - reduced | cytoplasm | 1.1.1.103 | ERR2221159.contigs.RAST.CDS.251 or ERR2221159.contigs.RAST.CDS.1223 or ERR2221159.contigs.RAST.CDS.4509 | -
L-Threonine Deaminase | L-threonine => 2-Oxobutanoate + Ammonium | cytoplasm | 4.3.1.19 | ERR2221159.contigs.RAST.CDS.2726 or ERR2221159.contigs.RAST.CDS.1612 | -